Glucosinolate biosynthesis in Cyanothece sp. (strain PCC 8801)
Subsystem of Path2Models BMID000000141650, a genome-scale metabolic model of Cyanothece sp. (strain PCC 8801). It holds 4 reactions and 3 genes.
The model assigns no subsystems; reactions are grouped by the KEGG pathway of their KEGG reaction, so a group may be only a fragment of its pathway. Arrows are two-way because the pipeline did not curate directions.

reaction | equation | compartment | EC | gene rule | PMID
L-methionine:2-oxo-acid aminotransferase | 4-methylthio-2-oxobutanoate + an L-amino acid <=> a 2-oxocarboxylate + L-methionine zwitterion | intracellular | 2.6.1.-, 2.6.1.88 | MetaCyc_GHLK_2350_MONOMER | -
L-Valine:2-oxoglutarate aminotransferase | 3-methyl-2-oxobutanoate + L-glutamate <=> L-valine zwitterion + 2-oxoglutarate | intracellular | 2.6.1.42, 2.6.1.6 | PCC8801_2802 or MetaCyc_GHLK_2833_MONOMER | -
L-Isoleucine:2-oxoglutarate aminotransferase | 2-oxoglutarate + L-isoleucine zwitterion <=> (S)-3-methyl-2-oxovalerate + L-glutamate | intracellular | 2.6.1.42, 2.6.1.67 | PCC8801_2802 or MetaCyc_GHLK_2833_MONOMER | -
L-Leucine:2-oxoglutarate aminotransferase | 4-methyl-2-oxopentanoate + L-glutamate <=> L-leucine zwitterion + 2-oxoglutarate | intracellular | 2.6.1.42, 2.6.1.6, 2.6.1.67 | PCC8801_2802 or MetaCyc_GHLK_2833_MONOMER | -